One subsystem of AGORA2 Helicobacter pylori GAM252T, a genome-scale metabolic model of Helicobacter pylori GAM252T, version 2.01: 7 reactions and 8 genes.
Reactions are grouped by the subsystem they have in other AGORA2 strains.

reaction | equation | compartment | EC | gene rule | PMID
glutamate racemase | D-Glutamate ⇌ L-glutamate | cytoplasm | 5.1.1.3 | 1159042.3.1366.peg | -
ATP:L-glutamate 1-phosphotransferase | ATP + L-glutamate + H+ ⇌ ADP + L-Glutamyl 1-phosphate | cytoplasm | - | HMPREF1414_RS06115 or WP_000879978.1 | -
Glutamine Synthetase | ATP + L-glutamate + Ammonium → ADP + L-glutamine + H+ + phosphate | cytoplasm | 6.3.1.2 | 1159042.3.913_18.peg | -
Glutamate Decarboxylase | L-glutamate + H+ → 4-Aminobutanoate + CO2 | cytoplasm | 4.1.1.15 | HMPREF1414_RS08185 or WP_001949206.1 | -
glutamate dehydrogenase (NADP) | L-glutamate + H2O + NADP+ ⇌ 2-Oxoglutarate + H+ + NADPH + Ammonium | cytoplasm | 1.4.1.4 | 1159042.3.87_8.peg | -
1-pyrroline-5-carboxylate dehydrogenase | 1-Pyrroline-5-carboxylate + 2 H2O + NAD+ → L-glutamate + H+ + NADH | cytoplasm | 1.5.1.12 | HMPREF1414_RS08770 | -
1-pyrroline-5-carboxylate dehydrogenase | L-Glutamate 5-semialdehyde + H2O + NAD+ → L-glutamate + 2 H+ + NADH | cytoplasm | 1.5.1.12 | HMPREF1414_RS08770 | -

Subsystem: Glutamate metabolism